Bacteroides_stercoris (ChildrenGutMicrobialGEMs): Methane metabolism
Organism: Bacteroides stercoris
3 reactions.

reaction | equation | compartment | EC | gene rule | PMID
D-Fructose-1,6-bisphosphate D-glyceraldehyde-3-phosphate-lyase | D-fructose-1,6-bisphosphate <-> Glyceraldehyde3-phosphate + Glycerone-phosphate | cyrosol | 4.1.2.13 | - | -
ATP:D-fructose-6-phosphate 1-phosphotransferase | ATP + D-fructose-6-phosphate <-> ADP + D-fructose-1,6-bisphosphate | cyrosol | 2.7.1.11 | - | -
D-Fructose-1,6-bisphosphate 1-phosphohydrolase | H2O + D-fructose-1,6-bisphosphate -> H+ + Phosphate + D-fructose-6-phosphate | cyrosol | 3.1.3.11 | - | -